A KEGG organism pathway
Organism: Mauremys reevesii (Reeves's turtle) (Eukaryotes > Animals > Reptiles > Testudines) (part 13 of 14)
Derived from the reference map by orthology, which does not show that the pathway is active here.

[Further reactions]
1D-myo-Inositol 3,4,5,6-tetrakisphosphate <=> 1D-myo-Inositol 1,3,4,5,6-pentakisphosphate. ATP + 1D-myo-Inositol 3,4,5,6-tetrakisphosphate <=> ADP + 1D-myo-Inositol 1,3,4,5,6-pentakisphosphate (R03479, EC 2.7.1.134). Catalysed by inositol-1,3,4-trisphosphate 5/6-kinase / inositol-tetrakisphosphate 1-kinase: LOC120388697, ITPK1.
Phylloquinone <=> Vitamin K1 epoxide. Phylloquinone + Oxidized dithiothreitol + H2O <=> Vitamin K1 epoxide + Dithiothreitol (R03511, EC 1.17.4.4). Catalysed by vitamin-K-epoxide reductase (warfarin-sensitive): VKORC1L1 (120387374), 120403351, 120403473.
Vitamin K1 epoxide <=> Phylloquinol. Gla protein + Vitamin K1 epoxide + H2O <=> Gla protein precursor + Phylloquinol + CO2 + Oxygen (R05144, EC 4.1.1.90). Catalysed by vitamin K-dependent gamma-carboxylase: GGCX (120398325).
2-Hydroxyglutarate <=> 2-Oxoglutarate. 2-Hydroxyglutarate + FAD <=> 2-Oxoglutarate + FADH2 (R03534, EC 1.1.99.2). Catalysed by 2-hydroxyglutarate dehydrogenase: L2HGDH (120404320).
Carbamate <=> Carbamoyl phosphate. ATP + Carbamate <=> ADP + Carbamoyl phosphate (R01395, EC 6.3.5.5). Catalysed by carbamoyl-phosphate synthase / aspartate carbamoyltransferase / dihydroorotase: CAD.
L-Selenocysteine <=> L-Alanine + Hydrogen selenide. L-Selenocysteine + Reduced acceptor <=> Hydrogen selenide + L-Alanine + Acceptor (R03599, EC 4.4.1.16). Catalysed by selenocysteine lyase: SCLY (120372168).
Hydrogen selenide <=> Selenophosphoric acid. ATP + Hydrogen selenide + H2O <=> AMP + Selenophosphoric acid + Orthophosphate (R03595, EC 2.7.9.3). Catalysed by selenide, water dikinase: 120388734, SEPHS1 (120395197).
Selenophosphoric acid <=> L-Selenocysteinyl-tRNA(Sec). O-Phosphoseryl-tRNA(Sec) + Selenophosphoric acid + H2O <=> L-Selenocysteinyl-tRNA(Sec) + 2 Orthophosphate (R08224, EC 2.9.1.2). Catalysed by O-phospho-L-seryl-tRNASec:L-selenocysteinyl-tRNA synthase: SEPSECS (120407127).
Linoleate <=> Phosphatidylcholine. Phosphatidylcholine + H2O <=> 1-Acyl-sn-glycero-3-phosphocholine + Linoleate (R07064, EC 3.1.1.4). Catalysed by secretory phospholipase A2: PLA2G12B, PLA2G10, LOC120383866, PLA2G3, PLA2G1B, PROCA1, LOC120387728, LOC120387729, LOC120403628; phospholipase B1, membrane-associated: PLB1; cytosolic phospholipase A2: PLA2G4A, LOC120380092, LOC120380093, LOC120380100, LOC120380338, LOC120380930, LOC120384955, LOC120392593, PLA2G4B, LOC120404423, LOC120404471, LOC120404486, LOC120404503, LOC120404532, LOC120404546, LOC120405295; calcium-independent phospholipase A2: PLA2G6; HRAS-like suppressor 3: 120368604, 120368605, 120368606, 120368607, 120369472, 120388009.
Glutaminyl-tRNA <=> L-Glutamine. ATP + L-Glutamine + tRNA(Gln) <=> AMP + Diphosphate + Glutaminyl-tRNA (R03652, EC 6.1.1.18). Catalysed by glutaminyl-tRNA synthetase: QARS1 (120369358).
L-Dopachrome <=> 5,6-Dihydroxyindole-2-carboxylate (R03673, EC 5.3.3.12). Catalysed by dopachrome tautomerase: DCT (120373338).
5,6-Dihydroxyindole-2-carboxylate <=> 5,6-Indolequinone-2-carboxylic acid. 2 5,6-Dihydroxyindole-2-carboxylate + Oxygen <=> 2 5,6-Indolequinone-2-carboxylic acid + 2 H2O (R08965, EC 1.14.18.-). Catalysed by tyrosinase-related protein 1: TYRP1 (120407937).
5,6-Dihydroxyindole <=> Indole-5,6-quinone. 2 5,6-Dihydroxyindole + Oxygen <=> 2 Indole-5,6-quinone + 2 H2O (R04884, EC 1.14.18.1). Catalysed by tyrosinase: TYR.
2-Dehydro-3-deoxy-L-fuconate <=> L-Fuconate. L-Fuconate <=> 2-Dehydro-3-deoxy-L-fuconate + H2O (R03688, EC 4.2.1.68). Catalysed by L-fuconate dehydratase: ENOSF1 (120397830).
Aminoacetone <=> Methylglyoxal. Aminoacetone + H2O + Oxygen <=> Methylglyoxal + Ammonia + Hydrogen peroxide (R02529, EC 1.4.3.21, 1.4.3.4). Catalysed by monoamine oxidase: 120389361, 120395245; primary-amine oxidase: AOC3, LOC120392048.
Linoleoyl-CoA <=> gamma-Linolenoyl-CoA. Linoleoyl-CoA + 2 Ferrocytochrome b5 + Oxygen + 2 H+ <=> gamma-Linolenoyl-CoA + 2 Ferricytochrome b5 + 2 H2O (R03814, EC 1.14.19.3). Catalysed by acyl-CoA 6-desaturase (Delta-6 desaturase): 120403580.
Phylloquinone <=> Phylloquinol. Phylloquinone + NADH + H+ <=> Phylloquinol + NAD+ (R03816, EC 1.6.5.2). Catalysed by NAD(P)H dehydrogenase (quinone): NQO1.
Tryparedoxin <=> Tryparedoxin disulfide. 2'-Deoxyribonucleoside diphosphate + Tryparedoxin disulfide + H2O <=> Ribonucleoside diphosphate + Tryparedoxin (R08363, EC 1.17.4.1). Catalysed by ribonucleoside-diphosphate reductase subunit M1: RRM1; ribonucleoside-diphosphate reductase subunit M2: RRM2B, RRM2.
Protein lysine <=> Protein N6-methyl-L-lysine. Protein lysine + S-Adenosyl-L-methionine <=> Protein N6-methyl-L-lysine + S-Adenosyl-L-homocysteine (R03875, EC 2.1.1.354, 2.1.1.355, 2.1.1.356, 2.1.1.357, 2.1.1.359, 2.1.1.360, 2.1.1.361, 2.1.1.364, 2.1.1.367, 2.1.1.370, 2.1.1.371, 2.1.1.60). Catalysed by [histone H3]-lysine9 N-methyltransferase (ecotropic virus integration site 1 protein): MECOM (120372281); [histone H3]-lysine4 N-trimethyltransferase ASH1L: ASH1L (120390221); [histone H3]-lysine4 N-trimethyltransferase MLL1: KMT2A (120375573); [histone H3]-lysine4 N-trimethyltransferase MLL2: KMT2D (120390931); [histone H3]-lysine4 N-trimethyltransferase MLL3: KMT2C (120399324); [histone H3]-lysine4 N-trimethyltransferase MLL5: KMT2E (120392458); [histone H3]-lysine9 N-trimethyltransferase SUV39H: SUV39H1 (120388525), SUV39H2 (120395171); [histone H3]-lysine9 N-trimethyltransferase EHMT: EHMT1 (120386712), EHMT2 (120392432); [histone H3]-lysine4 N-trimethyltransferase SETD1: SETD1B (120386207), SETD1A (120403295); [histone H3]-lysine36 N-trimethyltransferase: SETD2 (120397709); [histone H3]-lysine36 N-dimethyltransferase NSD2: NSD2 (120406818); [histone H3]-lysine4 N-dimethyltransferase / [histone H3]-lysine27 N-dimethyltransferase: NSD3 (120399010); [histone H3]-lysine4/36 N-trimethyltransferase SMYD: SMYD3 (120401044), SMYD2 (120401454), SMYD1 (120406693); [histone H3]-lysine79 N-trimethyltransferase: DOT1L (120391639); [histone H4]-lysine20 N-methyltransferase SETD8: KMT5A (120386460); [histone H3]-lysine27 N-trimethyltransferase EZH2: EZH2 (120397786); [histone H3]-lysine4 N-methyltransferase: SETD7 (120406434); [histone H3]-lysine9 N-trimethyltransferase PRDM2: PRDM2 (120387701); [histone H3]-lysine36 N-dimethyltransferase SETMAR: 120368635; [histone H3]-lysine4 N-trimethyltransferase MLL4: KMT2B (120390254); [histone H3]-lysine36 N-dimethyltransferase NSD1: NSD1 (120370574); [histone H3]-lysine27 N-trimethyltransferase EZH1: EZH1 (120392159); [histone H3]-lysine9 N-trimethyltransferase SETDB2: 120403759; calmodulin-lysine N-methyltransferase: CAMKMT (120400648); [histone H4]-lysine20 N-methyltransferase PRDM6: PRDM6 (120407456); [histone H3]-lysine4 N-trimethyltransferase PRDM7/9: 120390257; [histone H3]-lysine9 N-methyltransferase: PRDM16 (120387979).
Protein N6-methyl-L-lysine <=> Protein N6,N6-dimethyl-L-lysine. S-Adenosyl-L-methionine + Protein N6-methyl-L-lysine <=> S-Adenosyl-L-homocysteine + Protein N6,N6-dimethyl-L-lysine (R04866, EC 2.1.1.354, 2.1.1.355, 2.1.1.356, 2.1.1.357, 2.1.1.359, 2.1.1.360, 2.1.1.362, 2.1.1.370, 2.1.1.371, 2.1.1.60). Catalysed by [histone H3]-lysine4 N-trimethyltransferase ASH1L: ASH1L; [histone H3]-lysine4 N-trimethyltransferase MLL1: KMT2A; [histone H3]-lysine4 N-trimethyltransferase MLL2: KMT2D; [histone H3]-lysine4 N-trimethyltransferase MLL3: KMT2C; [histone H3]-lysine4 N-trimethyltransferase MLL5: KMT2E; [histone H3]-lysine9 N-trimethyltransferase SUV39H: SUV39H1, SUV39H2; [histone H3]-lysine9 N-trimethyltransferase EHMT: EHMT1, EHMT2; [histone H3]-lysine4 N-trimethyltransferase SETD1: SETD1B, SETD1A; [histone H3]-lysine36 N-trimethyltransferase: SETD2; [histone H3]-lysine36 N-dimethyltransferase NSD2: NSD2; [histone H3]-lysine4 N-dimethyltransferase / [histone H3]-lysine27 N-dimethyltransferase: NSD3; [histone H3]-lysine4/36 N-trimethyltransferase SMYD: SMYD3, SMYD2, SMYD1; [histone H3]-lysine79 N-trimethyltransferase: DOT1L; [histone H4]-N-methyl-L-lysine20 N-methyltransferase: KMT5B (120404891); [histone H3]-lysine27 N-trimethyltransferase EZH2: EZH2; [histone H3]-lysine9 N-trimethyltransferase PRDM2: PRDM2; [histone H3]-lysine36 N-dimethyltransferase SETMAR: 120368635; [histone H3]-lysine4 N-trimethyltransferase MLL4: KMT2B; [histone H3]-lysine36 N-dimethyltransferase NSD1: NSD1; [histone H3]-lysine27 N-trimethyltransferase EZH1: EZH1; [histone H3]-lysine9 N-trimethyltransferase SETDB2: 120403759; calmodulin-lysine N-methyltransferase: CAMKMT; [histone H3]-lysine4 N-trimethyltransferase PRDM7/9: 120390257.
Protein N6,N6-dimethyl-L-lysine <=> Protein N6,N6,N6-trimethyl-L-lysine. S-Adenosyl-L-methionine + Protein N6,N6-dimethyl-L-lysine <=> S-Adenosyl-L-homocysteine + Protein N6,N6,N6-trimethyl-L-lysine (R04867, EC 2.1.1.354, 2.1.1.355, 2.1.1.356, 2.1.1.359, 2.1.1.360, 2.1.1.366, 2.1.1.60). Catalysed by [histone H3]-lysine4 N-trimethyltransferase ASH1L: ASH1L; [histone H3]-lysine4 N-trimethyltransferase MLL1: KMT2A; [histone H3]-lysine4 N-trimethyltransferase MLL2: KMT2D; [histone H3]-lysine4 N-trimethyltransferase MLL3: KMT2C; [histone H3]-lysine4 N-trimethyltransferase MLL5: KMT2E; [histone H3]-lysine9 N-trimethyltransferase SUV39H: SUV39H1, SUV39H2; [histone H3]-lysine9 N-trimethyltransferase EHMT: EHMT1, EHMT2; [histone H3]-N6,N6-dimethyl-lysine9 N-methyltransferase: SETDB1 (120390026); [histone H3]-lysine4 N-trimethyltransferase SETD1: SETD1B, SETD1A; [histone H3]-lysine36 N-trimethyltransferase: SETD2; [histone H3]-lysine36 N-dimethyltransferase NSD2: NSD2; [histone H3]-lysine4 N-dimethyltransferase / [histone H3]-lysine27 N-dimethyltransferase: NSD3; [histone H3]-lysine4/36 N-trimethyltransferase SMYD: SMYD3, SMYD2, SMYD1; [histone H3]-lysine79 N-trimethyltransferase: DOT1L; [histone H3]-lysine27 N-trimethyltransferase EZH2: EZH2; [histone H3]-lysine9 N-trimethyltransferase PRDM2: PRDM2; [histone H3]-lysine4 N-trimethyltransferase MLL4: KMT2B; [histone H3]-lysine36 N-dimethyltransferase NSD1: NSD1; [histone H3]-lysine27 N-trimethyltransferase EZH1: EZH1; [histone H3]-lysine9 N-trimethyltransferase SETDB2: 120403759; calmodulin-lysine N-methyltransferase: CAMKMT; [histone H3]-lysine4 N-trimethyltransferase PRDM7/9: 120390257.
Glutaminyl-tRNA <=> L-Glutamyl-tRNA(Gln). Glutaminyl-tRNA + L-Glutamate + Orthophosphate + ADP <=> L-Glutamyl-tRNA(Gln) + L-Glutamine + ATP + H2O (R03905, EC 6.3.5.7). Catalysed by aspartyl-tRNA(Asn)/glutamyl-tRNA(Gln) amidotransferase subunit A: QRSL1 (120400543); aspartyl-tRNA(Asn)/glutamyl-tRNA(Gln) amidotransferase subunit B: GATB (120405974); aspartyl-tRNA(Asn)/glutamyl-tRNA(Gln) amidotransferase subunit C: GATC (120385956).
Chondroitin <=> Dermatan (R04104, EC 5.1.3.19). Catalysed by chondroitin-glucuronate 5-epimerase: DSEL (120398484), 120400755.
3-Hydroxyisovaleryl-CoA <=> 3-Methylcrotonyl-CoA. 3-Hydroxyisovaleryl-CoA <=> 3-Methylcrotonyl-CoA + H2O (R04137, EC 4.2.1.17). Catalysed by enoyl-CoA hydratase: ECHS1; enoyl-CoA hydratase / 3-hydroxyacyl-CoA dehydrogenase / 3,2-trans-enoyl-CoA isomerase: EHHADH; enoyl-CoA hydratase / long-chain 3-hydroxyacyl-CoA dehydrogenase: HADHA.
2-Acyl-1-alkyl-sn-glycero-3-phosphate <=> 1-Alkyl-2-acylglycerol. 2-Acyl-1-alkyl-sn-glycero-3-phosphate + H2O <=> 1-Alkyl-2-acylglycerol + Orthophosphate (R04162, EC 3.1.3.4). Catalysed by phospholipid phosphatase: PLPP3, LOC120391484, PLPP2, PLPP1.
Globoside <=> alpha-D-Galactosyl-(1->4)-beta-D-galactosyl-(1->4)-beta-D-glucosyl-(1<->1)-ceramide. alpha-D-Galactosyl-(1->4)-beta-D-galactosyl-(1->4)-beta-D-glucosyl-(1<->1)-ceramide + N-Acetyl-D-galactosamine <=> Globoside + H2O (R04184, EC 3.2.1.52). Catalysed by hexosaminidase: HEXA, HEXB.
alpha-D-Galactosyl-(1->4)-beta-D-galactosyl-(1->4)-beta-D-glucosyl-(1<->1)-ceramide <=> Lactosylceramide. alpha-D-Galactosyl-(1->4)-beta-D-galactosyl-(1->4)-beta-D-glucosyl-(1<->1)-ceramide + H2O <=> D-Galactose + Lactosylceramide (R03618, EC 3.2.1.22). Catalysed by alpha-galactosidase: GLA.
(2S,3S)-3-Hydroxy-2-methylbutanoyl-CoA <=> 2-Methylacetoacetyl-CoA. (2S,3S)-3-Hydroxy-2-methylbutanoyl-CoA + NAD+ <=> 2-Methylacetoacetyl-CoA + NADH + H+ (R04203, EC 1.1.1.178, 1.1.1.35). Catalysed by 3-hydroxyacyl-CoA dehydrogenase: HADH; enoyl-CoA hydratase / 3-hydroxyacyl-CoA dehydrogenase / 3,2-trans-enoyl-CoA isomerase: EHHADH; 3-hydroxyacyl-CoA dehydrogenase / 3-hydroxy-2-methylbutyryl-CoA dehydrogenase: HSD17B10 (120388542).
(2S,3S)-3-Hydroxy-2-methylbutanoyl-CoA <=> 2-Methylbut-2-enoyl-CoA. (2S,3S)-3-Hydroxy-2-methylbutanoyl-CoA <=> 2-Methylbut-2-enoyl-CoA + H2O (R04204, EC 4.2.1.17). Catalysed by enoyl-CoA hydratase: ECHS1; enoyl-CoA hydratase / 3-hydroxyacyl-CoA dehydrogenase / 3,2-trans-enoyl-CoA isomerase: EHHADH; enoyl-CoA hydratase / long-chain 3-hydroxyacyl-CoA dehydrogenase: HADHA.
2-Methylbut-2-enoyl-CoA <=> (S)-2-Methylbutanoyl-CoA. (S)-2-Methylbutanoyl-CoA + Acceptor <=> 2-Methylbut-2-enoyl-CoA + Reduced acceptor (R03172, EC 1.3.8.1, 1.3.8.5, 1.3.8.7). Catalysed by butyryl-CoA dehydrogenase: ACADS; acyl-CoA dehydrogenase: ACADM; short-chain 2-methylacyl-CoA dehydrogenase: ACADSB.
2-Aminoethylphosphonate <=> CMP-2-aminoethylphosphonate. CTP + 2-Aminoethylphosphonate <=> Diphosphate + CMP-2-aminoethylphosphonate (R04247, EC 2.7.7.14). Catalysed by ethanolamine-phosphate cytidylyltransferase: PCYT2.
CMP-2-aminoethylphosphonate <=> Diacylglyceryl-2-aminoethylphosphonate. CMP-2-aminoethylphosphonate + 1,2-Diacyl-sn-glycerol <=> CMP + Diacylglyceryl-2-aminoethylphosphonate (R04920, EC 2.7.8.1). Catalysed by ethanolaminephosphotransferase: SELENOI; choline/ethanolamine phosphotransferase: CEPT1.
trans-3-Hydroxy-L-proline <=> 1-Pyrroline-2-carboxylate. trans-3-Hydroxy-L-proline <=> 1-Pyrroline-2-carboxylate + H2O (R04374, EC 4.2.1.77). Catalysed by trans-L-3-hydroxyproline dehydratase: L3HYPDH (120404156).
1-(1-Alkenyl)-sn-glycero-3-phosphoethanolamine <=> O-1-Alk-1-enyl-2-acyl-sn-glycero-3-phosphoethanolamine. Acyl-CoA + 1-(1-Alkenyl)-sn-glycero-3-phosphoethanolamine <=> CoA + O-1-Alk-1-enyl-2-acyl-sn-glycero-3-phosphoethanolamine (R04413, EC 2.3.1.121). Catalysed by lysophospholipid acyltransferase: LPCAT4.
O-1-Alk-1-enyl-2-acyl-sn-glycero-3-phosphoethanolamine <=> 1-Alkyl-2-acylglycerophosphoethanolamine. 1-Alkyl-2-acylglycerophosphoethanolamine + 2 Ferrocytochrome b5 + Oxygen + 2 H+ <=> O-1-Alk-1-enyl-2-acyl-sn-glycero-3-phosphoethanolamine + 2 Ferricytochrome b5 + 2 H2O (R04571, EC 1.14.19.77). Catalysed by plasmanylethanolamine desaturase: 120380558, 120384194.
O-1-Alk-1-enyl-2-acyl-sn-glycero-3-phosphoethanolamine <=> 1-Alkenyl-2-acylglycerol. O-1-Alk-1-enyl-2-acyl-sn-glycero-3-phosphoethanolamine + CMP <=> 1-Alkenyl-2-acylglycerol + CDP-ethanolamine (R07384, EC 2.7.8.1). Catalysed by ethanolaminephosphotransferase: SELENOI; choline/ethanolamine phosphotransferase: CEPT1.
O-1-Alk-1-enyl-2-acyl-sn-glycero-3-phosphoethanolamine <=> 2-Acyl-1-(1-alkenyl)-sn-glycero-3-phosphate. O-1-Alk-1-enyl-2-acyl-sn-glycero-3-phosphoethanolamine + H2O <=> 2-Acyl-1-(1-alkenyl)-sn-glycero-3-phosphate + Ethanolamine (R07385, EC 3.1.4.4). Catalysed by phospholipase D1/2: PLD1, PLD2; phospholipase D3/4: PLD3, PLD4, LOC120408979.
Phosphatidylinositol-3,4,5-trisphosphate <=> 1-Phosphatidyl-D-myo-inositol 4,5-bisphosphate. Phosphatidylinositol-3,4,5-trisphosphate + H2O <=> 1-Phosphatidyl-D-myo-inositol 4,5-bisphosphate + Orthophosphate (R04513, EC 3.1.3.67). Catalysed by phosphatidylinositol-3,4,5-trisphosphate 3-phosphatase and dual-specificity protein phosphatase PTEN: PTEN.
Phosphatidylinositol-3,4,5-trisphosphate <=> 1-Phosphatidyl-D-myo-inositol 4,5-bisphosphate. ATP + 1-Phosphatidyl-D-myo-inositol 4,5-bisphosphate <=> ADP + Phosphatidylinositol-3,4,5-trisphosphate (R04545, EC 2.7.1.153). Catalysed by phosphatidylinositol-4,5-bisphosphate 3-kinase catalytic subunit alpha/beta/delta: PIK3CA (120371749), PIK3CB (120371816), PIK3CD (120387926); phosphatidylinositol-4,5-bisphosphate 3-kinase catalytic subunit gamma: PIK3CG (120392244).
D-Galactosyl-N-acetyl-D-galactosaminyl-(N-acetylneuraminyl)-D-galactosyl-D-glucosylceramide <=> N-Acetyl-D-galactosaminyl-(N-acetylneuraminyl)-D-galactosyl-D-glucosylceramide. D-Galactosyl-N-acetyl-D-galactosaminyl-(N-acetylneuraminyl)-D-galactosyl-D-glucosylceramide + H2O <=> N-Acetyl-D-galactosaminyl-(N-acetylneuraminyl)-D-galactosyl-D-glucosylceramide + D-Galactose (R04633, EC 3.2.1.23). Catalysed by beta-galactosidase: GLB1.
N-Acetyl-D-galactosaminyl-(N-acetylneuraminyl)-D-galactosyl-D-glucosylceramide <=> GM3. N-Acetyl-D-galactosaminyl-(N-acetylneuraminyl)-D-galactosyl-D-glucosylceramide + H2O <=> GM3 + N-Acetyl-D-galactosamine (R04586, EC 3.2.1.52). Catalysed by hexosaminidase: HEXA, HEXB.
GM3 <=> Lactosylceramide. Lactosylceramide + N-Acetylneuraminate <=> GM3 + H2O (R03491, EC 3.2.1.18). Catalysed by sialidase-1: NEU1; sialidase-2/3/4: 120368742, 120368752, 120368762, NEU4, NEU2.
17alpha,21-Dihydroxy-5beta-pregnane-3,11,20-trione <=> Cortisone. 17alpha,21-Dihydroxy-5beta-pregnane-3,11,20-trione + NADP+ <=> Cortisone + NADPH + H+ (R02893, EC 1.3.1.3). Catalysed by 3-oxo-5-beta-steroid 4-dehydrogenase: AKR1D1.
Dihydrocortisol <=> Cortisol. Dihydrocortisol + NADP+ <=> Cortisol + NADPH + H+ (R02841, EC 1.3.1.3). Catalysed by 3-oxo-5-beta-steroid 4-dehydrogenase: AKR1D1.
21-Deoxycortisol <=> 11beta-Hydroxyprogesterone. 21-Deoxycortisol + [Oxidized NADPH---hemoprotein reductase] + H2O <=> 11beta-Hydroxyprogesterone + [Reduced NADPH---hemoprotein reductase] + Oxygen (R04852, EC 1.14.14.19). Catalysed by steroid 17alpha-monooxygenase / 17alpha-hydroxyprogesterone deacetylase: 120408966.
5-Hydroxyindoleacetaldehyde <=> 5-Hydroxyindoleacetate. 5-Hydroxyindoleacetaldehyde + NAD+ + H2O <=> 5-Hydroxyindoleacetate + H+ + NADH (R04903, EC 1.2.1.3). Catalysed by aldehyde dehydrogenase (NAD+): ALDH2, ALDH3A2, ALDH16A1; aldehyde dehydrogenase family 9 member A1: ALDH9A1; aldehyde dehydrogenase family 7 member A1: ALDH7A1.
5-Hydroxyindoleacetaldehyde <=> 5-Hydroxyindoleacetate. 5-Hydroxyindoleacetaldehyde + Oxygen + H2O <=> 5-Hydroxyindoleacetate + Hydrogen peroxide (R04904, EC 1.2.3.1). Catalysed by aldehyde oxidase: LOC120374990, LOC120375097.
5-Hydroxykynurenamine <=> 4,6-Dihydroxyquinoline. 5-Hydroxykynurenamine + H2O + Oxygen <=> 4,6-Dihydroxyquinoline + Ammonia + Hydrogen peroxide + H2O (R04908, EC 1.4.3.4). Catalysed by monoamine oxidase: 120389361, 120395245.
5-Hydroxykynurenamine <=> 5-Hydroxykynurenine. 5-Hydroxykynurenamine + CO2 <=> 5-Hydroxykynurenine (R04909, EC 4.1.1.28). Catalysed by aromatic-L-amino-acid/L-tryptophan decarboxylase: DDC.
Se-Methyl-L-selenocysteine <=> Methaneselenol. Se-Methyl-L-selenocysteine + H2O <=> Pyruvate + Ammonia + Methaneselenol (R09366, EC 4.4.1.1, 4.4.1.13). Catalysed by kynurenine---oxoglutarate transaminase / cysteine-S-conjugate beta-lyase / glutamine---phenylpyruvate transaminase: KYAT3; cystathionine gamma-lyase: CTH.
L-Selenocystathionine <=> Selenohomocysteine. L-Selenocystathionine + H2O <=> Selenohomocysteine + Ammonia + Pyruvate (R04941, EC 4.4.1.13). Catalysed by kynurenine---oxoglutarate transaminase / cysteine-S-conjugate beta-lyase / glutamine---phenylpyruvate transaminase: KYAT3.
Selenohomocysteine <=> L-Selenomethionine. Selenohomocysteine + 5-Methyltetrahydropteroyltri-L-glutamate <=> L-Selenomethionine + Tetrahydropteroyltri-L-glutamate (R09365, EC 2.1.1.13). Catalysed by 5-methyltetrahydrofolate--homocysteine methyltransferase: MTR.
L-Selenomethionine <=> Methaneselenol. L-Selenomethionine + H2O <=> Methaneselenol + Ammonia + 2-Oxobutanoate (R04770, EC 4.4.1.1). Catalysed by cystathionine gamma-lyase: CTH.
L-Selenomethionine <=> Selenomethionyl-tRNA(Met). ATP + L-Selenomethionine + tRNA(Met) <=> AMP + Diphosphate + Selenomethionyl-tRNA(Met) (R04773, EC 6.1.1.10). Catalysed by methionyl-tRNA synthetase: MARS2 (120371666), MARS1 (120391085).
D-Urobilinogen <=> Bilirubin beta-diglucuronide. Bilirubin beta-diglucuronide + 2 H2O + 3 Reduced acceptor <=> D-Urobilinogen + 2 D-Glucuronate + 3 Acceptor (R04979, EC 3.2.1.31). Catalysed by beta-glucuronidase: GUSB.
GA1 <=> GA2. GA1 + H2O <=> GA2 + D-Galactose (R05112, EC 3.2.1.23). Catalysed by beta-galactosidase: GLB1.
GA2 <=> Lactosylceramide. GA2 + H2O <=> Lactosylceramide + N-Acetyl-D-galactosamine (R03492, EC 3.2.1.52). Catalysed by hexosaminidase: HEXA, HEXB.
trans-3-Chloroacrylic acid <=> trans-3-Chloroallyl aldehyde. trans-3-Chloroallyl aldehyde + H2O <=> trans-3-Chloroacrylic acid + 2 H+ (R05237, EC 1.2.1.3). Catalysed by aldehyde dehydrogenase (NAD+): ALDH2, ALDH3A2, ALDH16A1.
trans-3-Chloroallyl aldehyde <=> trans-3-Chloro-2-propene-1-ol. trans-3-Chloro-2-propene-1-ol + NAD+ <=> trans-3-Chloroallyl aldehyde + NADH + H+ (R05233, EC 1.1.1.1). Catalysed by S-(hydroxymethyl)glutathione dehydrogenase / alcohol dehydrogenase: 120406146.
cis-3-Chloroacrylic acid <=> cis-3-Chloroallyl aldehyde. cis-3-Chloroallyl aldehyde + H2O <=> cis-3-Chloroacrylic acid + 2 H+ (R05238, EC 1.2.1.3). Catalysed by aldehyde dehydrogenase (NAD+): ALDH2, ALDH3A2, ALDH16A1.
cis-3-Chloroallyl aldehyde <=> cis-3-Chloro-2-propene-1-ol. cis-3-Chloro-2-propene-1-ol + NAD+ <=> cis-3-Chloroallyl aldehyde + NADH + H+ (R05234, EC 1.1.1.1). Catalysed by S-(hydroxymethyl)glutathione dehydrogenase / alcohol dehydrogenase: 120406146.
Chloroacetic acid <=> Chloroacetaldehyde. Chloroacetaldehyde + NAD+ + H2O <=> Chloroacetic acid + NADH + H+ (R05286, EC 1.2.1.3). Catalysed by aldehyde dehydrogenase (NAD+): ALDH2, ALDH3A2, ALDH16A1.
cis-2-Chloro-4-carboxymethylenebut-2-en-1,4-olide <=> 2-Chloromaleylacetate. cis-2-Chloro-4-carboxymethylenebut-2-en-1,4-olide + H2O <=> 2-Chloromaleylacetate (R05511, EC 3.1.1.45). Catalysed by carboxymethylenebutenolidase: 120396659.
Reduced riboflavin <=> Riboflavin. Reduced riboflavin + NADP+ <=> Riboflavin + NADPH + H+ (R05707, EC 1.5.1.30). Catalysed by biliverdin reductase / flavin reductase: BLVRB.
1-Phosphatidyl-1D-myo-inositol 3,5-bisphosphate <=> 1-Phosphatidyl-1D-myo-inositol 3-phosphate. ATP + 1-Phosphatidyl-1D-myo-inositol 3-phosphate <=> ADP + 1-Phosphatidyl-1D-myo-inositol 3,5-bisphosphate (R05802, EC 2.7.1.150). Catalysed by 1-phosphatidylinositol-3-phosphate 5-kinase: PIKFYVE (120374290).
Sialyl-Tn antigen <=> Tn antigen. CMP-N-acetylneuraminate + Tn antigen <=> CMP + Sialyl-Tn antigen (R05911, EC 2.4.3.3). Catalysed by alpha-N-acetylgalactosaminide alpha-2,6-sialyltransferase (sialyltransferase 7A): ST6GALNAC1.
GT1aalpha <=> GD1a. CMP-N-acetylneuraminate + GD1a <=> CMP + GT1aalpha (R05945). Catalysed by N-acetylgalactosaminide alpha-2,6-sialyltransferase (sialyltransferase 7F): ST6GALNAC6 (120386727).
GQ1balpha <=> GT1b. CMP-N-acetylneuraminate + GT1b <=> CMP + GQ1balpha (R05951). Catalysed by N-acetylgalactosaminide alpha-2,6-sialyltransferase (sialyltransferase 7F): ST6GALNAC6.
GD1a <=> GM1b. CMP-N-acetylneuraminate + GM1b <=> CMP + GD1a (R05959, EC 2.4.3.7). Catalysed by N-acetylgalactosaminide alpha-2,6-sialyltransferase (sialyltransferase 7C): ST6GALNAC3; N-acetylgalactosaminide alpha-2,6-sialyltransferase (sialyltransferase 7D): ST6GALNAC4; N-acetylgalactosaminide alpha-2,6-sialyltransferase (sialyltransferase 7E): ST6GALNAC5 (120370958); N-acetylgalactosaminide alpha-2,6-sialyltransferase (sialyltransferase 7F): ST6GALNAC6.
Forssman antigen <=> Globoside. UDP-N-acetyl-D-galactosamine + Globoside <=> UDP + Forssman antigen (R05965, EC 2.4.1.88). Catalysed by globoside alpha-N-acetylgalactosaminyltransferase: GBGT1.
Forssman antigen <=> Globoside. H2O + Forssman antigen <=> N-Acetyl-D-galactosamine + Globoside (R05966, EC 3.2.1.49). Catalysed by alpha-N-acetylgalactosaminidase: 120372978, NAGA (120388241).
Globo-H <=> Galactosylgloboside. GDP-L-fucose + Galactosylgloboside <=> GDP + Globo-H (R05968, EC 2.4.1.69). Catalysed by galactoside 2-L-fucosyltransferase 1/2: 120388297, 120388304, 120388307, 120388308, 120388309, 120388310, 120388311, 120388316, 120388318, 120388321, 120388322, 120388326.
Sialyl-3-paragloboside <=> IV3NeuAc,III3Fuc-nLc4Cer. GDP-L-fucose + Sialyl-3-paragloboside <=> GDP + IV3NeuAc,III3Fuc-nLc4Cer (R06075, EC 2.4.1.65, 2.4.1.-). Catalysed by galactoside 3(4)-fucosyltransferase 3: 120391734; galactoside alpha-1,3-fucosyltransferase 4: FUT4; galactoside alpha-1,3-fucosyltransferase 7: FUT7 (120386602).
Fuc-Lc4Cer <=> Lc4Cer. GDP-L-fucose + Lc4Cer <=> GDP + Fuc-Lc4Cer (R06155, EC 2.4.1.65). Catalysed by galactoside 3(4)-fucosyltransferase 3: 120391734.
Type IA glycolipid <=> ALeb glycolipid. GDP-L-fucose + Type IA glycolipid <=> GDP + ALeb glycolipid (R06162, EC 2.4.1.65). Catalysed by galactoside 3(4)-fucosyltransferase 3: 120391734.
Type IA glycolipid <=> IV2Fuc-Lc4Cer. UDP-N-acetyl-D-galactosamine + IV2Fuc-Lc4Cer <=> UDP + Type IA glycolipid (R06167, EC 2.4.1.40). Catalysed by histo-blood group ABO system transferase: LOC120386651, LOC120386990, LOC120386991.
L-Allothreonine <=> Glycine. L-Allothreonine <=> Glycine + Acetaldehyde (R06171, EC 4.1.2.48). Catalysed by threonine aldolase: 120383840.
Type II A antigen <=> IV2Fuc-nLc4Cer. UDP-N-acetyl-D-galactosamine + IV2Fuc-nLc4Cer <=> UDP + Type II A antigen (R06187, EC 2.4.1.40). Catalysed by histo-blood group ABO system transferase: LOC120386651, LOC120386990, LOC120386991.
Gal-TypeIIA glycolipid <=> Type IIIH glycolipid. GDP-L-fucose + Gal-TypeIIA glycolipid <=> GDP + Type IIIH glycolipid (R06031, EC 2.4.1.69). Catalysed by galactoside 2-L-fucosyltransferase 1/2: 120388297, 120388304, 120388307, 120388308, 120388309, 120388310, 120388311, 120388316, 120388318, 120388321, 120388322, 120388326.
Type IIIH glycolipid <=> Type IIIA glycolipid. UDP-N-acetyl-D-galactosamine + Type IIIH glycolipid <=> UDP + Type IIIA glycolipid (R06197, EC 2.4.1.40). Catalysed by histo-blood group ABO system transferase: LOC120386651, LOC120386990, LOC120386991.
20-HETE <=> Arachidonate. Arachidonate + [Reduced NADPH---hemoprotein reductase] + Oxygen <=> 20-HETE + [Oxidized NADPH---hemoprotein reductase] + H2O (R07041, EC 1.14.14.80). Catalysed by long-chain fatty acid omega-monooxygenase: LOC120405976 (120405976).
15(S)-HPETE <=> (15S)-15-Hydroxy-5,8,11-cis-13-trans-eicosatetraenoate. 2 Glutathione + 15(S)-HPETE <=> Glutathione disulfide + (15S)-15-Hydroxy-5,8,11-cis-13-trans-eicosatetraenoate + H2O (R07035, EC 1.11.1.12). Catalysed by phospholipid-hydroperoxide glutathione peroxidase: GPX4.
19(S)-HETE <=> Arachidonate. Arachidonate + [Reduced NADPH---hemoprotein reductase] + Oxygen <=> 19(S)-HETE + [Oxidized NADPH---hemoprotein reductase] + H2O (R07046, EC 1.14.14.80). Catalysed by long-chain fatty acid omega-monooxygenase: LOC120405976.
1-(1-Alkenyl)-sn-glycero-3-phosphoethanolamine <=> O-1-Alk-1-enyl-2-acyl-sn-glycero-3-phosphoethanolamine. O-1-Alk-1-enyl-2-acyl-sn-glycero-3-phosphoethanolamine + H2O <=> 1-(1-Alkenyl)-sn-glycero-3-phosphoethanolamine + Carboxylate (R07379, EC 3.1.1.4). Catalysed by secretory phospholipase A2: PLA2G12B, PLA2G10, LOC120383866, PLA2G3, PLA2G1B, PROCA1, LOC120387728, LOC120387729, LOC120403628; phospholipase B1, membrane-associated: PLB1; cytosolic phospholipase A2: PLA2G4A, LOC120380092, LOC120380093, LOC120380100, LOC120380338, LOC120380930, LOC120384955, LOC120392593, PLA2G4B, LOC120404423, LOC120404471, LOC120404486, LOC120404503, LOC120404532, LOC120404546, LOC120405295; calcium-independent phospholipase A2: PLA2G6; HRAS-like suppressor 3: 120368604, 120368605, 120368606, 120368607, 120369472, 120388009.
1-(1-Alkenyl)-sn-glycero-3-phosphoethanolamine <=> 1-(1-Alkenyl)-sn-glycerol. 1-(1-Alkenyl)-sn-glycero-3-phosphoethanolamine + H2O <=> 1-(1-Alkenyl)-sn-glycerol + Ethanolamine phosphate (R07380, EC 3.1.4.-). Catalysed by ectonucleotide pyrophosphatase/phosphodiesterase family member 6: ENPP6 (120406917).
1-(1-Alkenyl)-sn-glycero-3-phosphoethanolamine <=> 1-(1-Alkenyl)-sn-glycero-3-phosphate. 1-(1-Alkenyl)-sn-glycero-3-phosphoethanolamine + H2O <=> 1-(1-Alkenyl)-sn-glycero-3-phosphate + Ethanolamine (R07388, EC 3.1.4.39). Catalysed by ectonucleotide pyrophosphatase/phosphodiesterase family member 2: ENPP2 (120397157); lysophospholipase D: LOC120387349 (120387349), GDPD3 (120404140).
4-Fluoromuconolactone <=> 2-Maleylacetate. 4-Fluoromuconolactone + H2O <=> 2-Maleylacetate + Hydrofluoric acid (R08121, EC 3.1.1.45). Catalysed by carboxymethylenebutenolidase: 120396659.

This pathway is Metabolic pathways - Mauremys reevesii (Reeves's turtle).
KEGG pathway mrv01100
